iHeri (maureencarey/paradigm): Glycerophospholipid metabolism
Organism: an organism or community that the file does not name
17 reactions and 8 genes.
The model file names no subsystems; reactions are grouped by the subsystem or pathway that their identifiers have in BiGG, VMH, KEGG or MetaCyc, so a group may be only a fragment of its pathway.

reaction | equation | compartment | EC | gene rule | PMID
CDP-diacylglycerol synthetase (n-C16:1) | CTP + H+ + 1,2-dihexadec-9-enoyl-sn-glycerol 3-phosphate → CDP-1,2-dihexadec-9-enoylglycerol + Diphosphate | cytoplasm | 2.7.7.41 | - | -
CDP-diacylglycerol synthetase (18:1(9Z)/16:0) | CTP + 3 H+ + 1-(9Z)-octadecenoyl,2-hexadecanoyl-sn-glycerol 3-phosphate → CDP-1-(11Z)-octadecenoyl,2-hexadecanoyl-sn-glycerol + Diphosphate | cytoplasm | - | - | -
CDP-diacylglycerol: myo-inositol 3-phosphatidyltransferase (18:1(9Z)/16:0) | CDP-1-(11Z)-octadecenoyl,2-hexadecanoyl-sn-glycerol + Myo-Inositol → CMP + 2 H+ + 1-Phosphatidyl-D-myo-inositol (1-(9Z)-octadecenoyl,2-hexadecanoyl, 18:1(9Z)/16:0) | cytoplasm | - | - | -
CDP-diacylglycerol synthetase (n-C12:0) | CTP + H+ + 1,2-didodecanoyl-sn-glycerol 3-phosphate → CDP-1,2-didodecanoylglycerol + Diphosphate | cytoplasm | 2.7.7.41 | - | -
CDP-diacylglycerol synthetase (n-C14:1) | CTP + H+ + 1,2-ditetradec-7-enoyl-sn-glycerol 3-phosphate → CDP-1,2-ditetradec-7-enoylglycerol + Diphosphate | cytoplasm | 2.7.7.41 | - | -
CDP-diacylglycerol synthetase (n-C16:0) | CTP + H+ + 1,2-dihexadecanoyl-sn-glycerol 3-phosphate → CDP-1,2-dihexadecanoylglycerol + Diphosphate | cytoplasm | 2.7.7.41 | - | -
CDP-diacylglycerol synthetase (n-C14:0) | CTP + H+ + 1,2-ditetradecanoyl-sn-glycerol 3-phosphate → CDP-1,2-ditetradecanoylglycerol + Diphosphate | cytoplasm | 2.7.7.41 | - | -
CDP-diacylglycerol synthetase (18:1(11Z)/16:0) | CTP + 3 H+ + 1-(11Z)-octadecenoyl,2-hexadecanoyl-sn-glycerol 3-phosphate → CDP-1-(9Z)-octadecenoyl,2-hexadecanoyl-sn-glycerol + Diphosphate | cytoplasm | - | - | -
CDP-diacylglycerol: myo-inositol 3-phosphatidyltransferase (18:1(11Z)/16:0) | CDP-1-(9Z)-octadecenoyl,2-hexadecanoyl-sn-glycerol + Myo-Inositol → CMP + 2 H+ + 1-Phosphatidyl-D-myo-inositol (1-(11Z)-octadecenoyl,2-hexadecanoyl, 18:1(11Z)/16:0) | cytoplasm | - | - | -
CDP-diacylglycerol synthetase (n-C18:0) | CTP + H+ + 1,2-dioctadecanoyl-sn-glycerol 3-phosphate → CDP-1,2-dioctadecanoylglycerol + Diphosphate | cytoplasm | 2.7.7.41 | - | -
CDP-diacylglycerol synthetase (n-C18:1) | CTP + H+ + 1,2-dioctadec-11-enoyl-sn-glycerol 3-phosphate → CDP-1,2-dioctadec-11-enoylglycerol + Diphosphate | cytoplasm | 2.7.7.41 | - | -
Phosphatidylinositol synthase (Homo sapiens) | CDP-diacylglycerol(2-) + Myo-Inositol → CMP + H+ + 1-phosphatidyl-1D-myo-inositol(1-) | cytoplasm | 2.7.8.11 | A0H76_1923 or A0H76_300 or A0H76_554 | -
Phosphatidylinositol 4-kinase | ATP + 1-phosphatidyl-1D-myo-inositol(1-) → ADP + H+ + 1-phosphatidyl-1D-myo-inositol 4-phosphate(3-) | cytoplasm | 2.7.1.67 | A0H76_968 | -
Glycerophosphodiester phosphodiesterase (Glycerophosphoethanolamine) | Sn-Glycero-3-phosphoethanolamine + H2O → Ethanolamine + Glycerol 3-phosphate + H+ | cytoplasm | 3.1.4.2, 3.1.4.46 | A0H76_2456 | -
Glycerol 3 phosphate dehydrogenase  menaquinone 7 | Glycerol 3-phosphate + Menaquinone 7 → Dihydroxyacetone phosphate + Menaquinol 7 | cytoplasm | - | - | -
Glycerol 3 phosphate dehydrogenase  NAD | Dihydroxyacetone phosphate + H+ + NADH → Glycerol 3-phosphate + NAD+ | cytoplasm | 1.1.1.94, 1.1.1.8 | A0H76_2152 or A0H76_268 or A0H76_1741 | -
Glycerol-3-phosphate oxidase | Dihydroxyacetone phosphate + Hydrogen peroxide → Glycerol 3-phosphate + O2 | cytoplasm | 1.1.3.21 | - | -

Genes: A0H76_968, A0H76_2152, A0H76_268, A0H76_1741, A0H76_1923, A0H76_300, A0H76_554, A0H76_2456